One subsystem of CLasF17_M15 (abzuniga22/gem3), a genome-scale metabolic model of an organism or community that the file does not name: 97 reactions and 50 genes.
The model file names no subsystems; reactions are grouped by the subsystem or pathway that their identifiers have in BiGG, VMH, KEGG or MetaCyc, so a group may be only a fragment of its pathway.

reaction | equation | compartment | EC | gene rule | PMID
2DHGLCNkt tpp | 2-Dehydro-D-gluconate [_p] + H+ [_p] -> H+ [_c] + 2-Dehydro-D-gluconate [_c] | several | - | VBICanLib130745_0773 | -
DHCINM transport via diffusion   periplasm | 3,4-Dihydroxy-trans-cinnamate [_p] <-> 3,4-Dihydroxy-trans-cinnamate [_c] | several | - | - | -
4-aminobutyrate transport in via proton symport (periplasm) | H+ [_p] + 4-Aminobutanoate [_p] -> H+ [_c] + 4-Aminobutanoate [_c] | several | - | - | -
Acetate reversible transport via proton symport (periplasm) | H+ [_p] + Acetate [_p] -> H+ [_c] + Acetate [_c] | several | - | VBICanLib130745_0297 | -
2-oxoglutarate reversible transport via symport (periplasm) | H+ [_p] + 2-Oxoglutarate [_p] <-> H+ [_c] + 2-Oxoglutarate [_c] | several | - | - | -
L-arginine transport via ABC system (periplasm) | ATP [_c] + H2O [_c] + L-Arginine [_p] -> H+ [_c] + ADP [_c] + Phosphate [_c] + L-Arginine [_c] | several | 3.6.3.21 | (VBICanLib130745_1064 and VBICanLib130745_0058) or (VBICanLib130745_1063 and VBICanLib130745_1064 and VBICanLib130745_0058 and VBICanLib130745_0057) | -
Arginine/ornithine antiporter (periplasm) | Ornithine [_c] + L-Arginine [_p] <-> L-Arginine [_c] + Ornithine [_p] | several | - | - | -
Ornithine transport via ABC system (periplasm) | ATP [_c] + H2O [_c] + Ornithine [_p] -> H+ [_c] + ADP [_c] + Phosphate [_c] + Ornithine [_c] | several | 3.6.3.21 | VBICanLib130745_0058 | -
L-aspartate transport via ABC system (periplasm) | ATP [_c] + H2O [_c] + L-Aspartate [_p] -> H+ [_c] + ADP [_c] + Phosphate [_c] + L-Aspartate [_c] | several | 3.6.3.21 | (VBICanLib130745_0057 and VBICanLib130745_0056 and VBICanLib130745_1063) or VBICanLib130745_1064 | -
Aspartate transport via proton symport (2 H) (periplasm) | 2 H+ [_p] + L-Aspartate [_p] -> 2 H+ [_c] + L-Aspartate [_c] | several | - | VBICanLib130745_0297 | -
Benzoate transport in via proton symport (periplasm) | H+ [_p] + Benzoate [_p] <-> H+ [_c] + Benzoate [_c] | several | - | VBICanLib130745_0297 | -
Catechol transport via diffusion   periplasm | Catechol [_p] <-> Catechol [_c] | several | - | - | -
Choline transport via ABC system (periplasm) | ATP [_c] + H2O [_c] + Choline [_p] -> H+ [_c] + ADP [_c] + Phosphate [_c] + Choline [_c] | several | - | (VBICanLib130745_0244 and VBICanLib130745_0243) or VBICanLib130745_0541 or VBICanLib130745_0653 or VBICanLib130745_0691 | -
Citrate proton symport periplasm | H+ [_p] + Citrate [_p] <-> H+ [_c] + Citrate [_c] | several | - | - | -
CO2 transporter via diffusion (periplasm) | CO2 [_p] <-> CO2 [_c] | several | - | - | -
Conyferyl alcohol transport via diffusion   periplasm | Coniferol [_p] <-> Coniferol [_c] | several | - | - | -
L-carnitine transport via ABC system (periplasm) | ATP [_c] + H2O [_c] + L-Carnitine [_p] -> H+ [_c] + ADP [_c] + Phosphate [_c] + L-Carnitine [_c] | several | - | VBICanLib130745_1023 | -
L-cysteine uptake via ABC system (periplasm) | ATP [_c] + H2O [_c] + L-Cysteine [_p] -> H+ [_c] + ADP [_c] + Phosphate [_c] + L-Cysteine [_c] | several | 3.6.3.21 | VBICanLib130745_0719 and VBICanLib130745_0753 | -
D-lactate transport via proton symport (periplasm) | H+ [_p] + D-Lactate [_p] <-> H+ [_c] + D-Lactate [_c] | several | - | - | -
Ethanesulfonate transport via ABC system (periplasm) | ATP [_c] + H2O [_c] + Ethanesulfonate [_p] -> H+ [_c] + ADP [_c] + Phosphate [_c] + Ethanesulfonate [_c] | several | - | VBICanLib130745_0653 and VBICanLib130745_0652 and VBICanLib130745_0787 | -
Ferulate transport via diffusion   periplasm | Ferulate [_p] <-> Ferulate [_c] | several | - | VBICanLib130745_0501 | -
Fumarate transport via proton symport (2 H) (periplasm) | 2 H+ [_p] + Fumarate [_p] -> 2 H+ [_c] + Fumarate [_c] | several | - | VBICanLib130745_0089 | -
GAproton symport transport | H+ [_p] + Gallic acid [_p] <-> H+ [_c] + Gallic acid [_c] | several | - | - | -
D-gluconate transport via proton symport, reversible (periplasm) | H+ [_p] + D-Gluconate [_p] <-> H+ [_c] + D-Gluconate [_c] | several | - | VBICanLib130745_0254 | -
D-glucose transport via ABC system (periplasm) | ATP [_c] + H2O [_c] + D-Glucose [_p] -> H+ [_c] + ADP [_c] + Phosphate [_c] + D-Glucose [_c] | several | 3.6.3.17 | VBICanLib130745_0058 or VBICanLib130745_0243 or VBICanLib130745_0691 | -
L-glutamate transport via ABC system (periplasm) | ATP [_c] + H2O [_c] + L-Glutamate [_p] -> H+ [_c] + ADP [_c] + Phosphate [_c] + L-Glutamate [_c] | several | 3.6.3.21 | VBICanLib130745_0071 | -
Na+/glutamate symport (periplasm) | L-Glutamate [_p] + Sodium [_p] -> L-Glutamate [_c] + Sodium [_c] | several | - | VBICanLib130745_0907 | -
Glycine betaine transport via ABC system (periplasm) | ATP [_c] + H2O [_c] + Glycine betaine [_p] -> H+ [_c] + ADP [_c] + Phosphate [_c] + Glycine betaine [_c] | several | - | VBICanLib130745_0297 | -
Glycolate transport via proton symport, reversible (periplasm) | H+ [_p] + Glycolate [_p] <-> H+ [_c] + Glycolate [_c] | several | - | VBICanLib130745_0569 or VBICanLib130745_1002 or VBICanLib130745_1004 or VBICanLib130745_0569 or VBICanLib130745_1002 or VBICanLib130745_1004 | -
H2O transport via diffusion (periplasm) | H2O [_p] <-> H2O [_c] | several | - | - | -
Hydrogen transport diffusion (periplasm) | Hydrogen [_p] <-> Hydrogen [_c] | several | - | - | -
L-histidine transport via ABC system (periplasm) | ATP [_c] + H2O [_c] + L-Histidine [_p] -> H+ [_c] + ADP [_c] + Phosphate [_c] + L-Histidine [_c] | several | 3.6.3.21 | VBICanLib130745_0549 | -
ICITt kt | H+ [_p] + Isocitrate [_p] <-> H+ [_c] + Isocitrate [_c] | several | - | - | -
L-isoleucine transport via ABC system (periplasm) | ATP [_c] + H2O [_c] + L-Isoleucine [_p] -> H+ [_c] + ADP [_c] + Phosphate [_c] + L-Isoleucine [_c] | several | - | VBICanLib130745_0909 | -
Isethionate transport via ABC system (periplasm) | ATP [_c] + H2O [_c] + Isethionic acid [_p] -> H+ [_c] + ADP [_c] + Phosphate [_c] + Isethionic acid [_c] | several | - | VBICanLib130745_0681 | -
L-leucine transport via ABC system (periplasm) | ATP [_c] + H2O [_c] + L-Leucine [_p] -> H+ [_c] + ADP [_c] + Phosphate [_c] + L-Leucine [_c] | several | - | VBICanLib130745_0909 and VBICanLib130745_1112 | -
L-lysine transport via ABC system (periplasm) | ATP [_c] + H2O [_c] + L-Lysine [_p] -> H+ [_c] + ADP [_c] + Phosphate [_c] + L-Lysine [_c] | several | 3.6.3.21 | VBICanLib130745_0889 | -
L-lactate reversible transport via proton symport (periplasm) | H+ [_p] + L-Lactate [_p] <-> H+ [_c] + L-Lactate [_c] | several | - | - | -
Malate transport via proton symport (2 H) (periplasm) | 2 H+ [_p] + L-Malate [_p] -> 2 H+ [_c] + L-Malate [_c] | several | - | VBICanLib130745_0378 | -
L-methionine transport via ABC system (periplasm) | ATP [_c] + H2O [_c] + L-Methionine [_p] -> H+ [_c] + ADP [_c] + Phosphate [_c] + L-Methionine [_c] | several | - | (VBICanLib130745_0057 and VBICanLib130745_0056 and VBICanLib130745_0055 and VBICanLib130745_0058) or VBICanLib130745_0541 or VBICanLib130745_0691 | -
Methanesulfonate transport via ABC system (periplasm) | ATP [_c] + H2O [_c] + Methanesulfonate [_p] -> H+ [_c] + ADP [_c] + Phosphate [_c] + Methanesulfonate [_c] | several | - | VBICanLib130745_0652 | -
XYLtpp | M-Xylene [_p] <-> M-Xylene [_c] | several | - | - | -
Nicotinic acid transport via proton symport  periplasm | H+ [_p] + Nicotinate [_p] <-> H+ [_c] + Nicotinate [_c] | several | - | - | -
Phosphatidylethanolamine transport via ABC system (n-C12:0, periplasm) | ATP [_c] + H2O [_c] + Phosphatidylethanolamine (didodecanoyl, n-C12:0) [_c] -> H+ [_c] + ADP [_c] + Phosphate [_c] + Phosphatidylethanolamine (didodecanoyl, n-C12:0) [_p] | several | - | VBICanLib130745_0081 | -
Phosphatidylethanolamine transport via ABC system (n-C16:0, periplasm) | ATP [_c] + H2O [_c] + Phosphatidylethanolamine (dihexadecanoyl, n-C16:0) [_c] -> H+ [_c] + ADP [_c] + Phosphate [_c] + Phosphatidylethanolamine (dihexadecanoyl, n-C16:0) [_p] | several | - | VBICanLib130745_0081 | -
Phosphatidylethanolamine transport via ABC system (n-C16:1, periplasm) | ATP [_c] + H2O [_c] + Phosphatidylethanolamine (dihexadec-9enoyl, n-C16:1) [_c] -> H+ [_c] + ADP [_c] + Phosphate [_c] + Phosphatidylethanolamine (dihexadec-9enoyl, n-C16:1) [_p] | several | - | VBICanLib130745_0081 | -
Phosphatidylethanolamine transport via ABC system (n-C18:0, periplasm) | ATP [_c] + H2O [_c] + Phosphatidylethanolamine (dioctadecanoyl, n-C18:0) [_c] -> H+ [_c] + ADP [_c] + Phosphate [_c] + Phosphatidylethanolamine (dioctadecanoyl, n-C18:0) [_p] | several | - | VBICanLib130745_0081 | -
Phosphatidylethanolamine transport via ABC system (n-C18:1, periplasm) | ATP [_c] + H2O [_c] + Phosphatidylethanolamine (dioctadec-11-enoyl, n-C18:1) [_c] -> H+ [_c] + ADP [_c] + Phosphate [_c] + Phosphatidylethanolamine (dioctadec-11-enoyl, n-C18:1) [_p] | several | - | VBICanLib130745_0081 | -
Phosphatidylglycerophosphate transport via ABC system (n-C12:0, periplasm) | ATP [_c] + H2O [_c] + Phosphatidylglycerophosphate (didodecanoyl, n-C12:0) [_c] -> H+ [_c] + ADP [_c] + Phosphate [_c] + Phosphatidylglycerophosphate (didodecanoyl, n-C12:0) [_p] | several | - | VBICanLib130745_0081 | -
Phosphatidylglycerophosphate transport via ABC system (n-C16:0, periplasm) | ATP [_c] + H2O [_c] + Phosphatidylglycerophosphate (dihexadecanoyl, n-C16:0) [_c] -> H+ [_c] + ADP [_c] + Phosphate [_c] + Phosphatidylglycerophosphate (dihexadecanoyl, n-C16:0) [_p] | several | - | VBICanLib130745_0081 | -
Phosphatidylglycerophosphate transport via ABC system (n-C16:1, periplasm) | ATP [_c] + H2O [_c] + Phosphatidylglycerophosphate (dihexadec-9-enoyl, n-C16:1) [_c] -> H+ [_c] + ADP [_c] + Phosphate [_c] + Phosphatidylglycerophosphate (dihexadec-9-enoyl, n-C16:1) [_p] | several | - | VBICanLib130745_0081 | -
Phosphatidylglycerophosphate transport via ABC system (n-C18:0, periplasm) | ATP [_c] + H2O [_c] + Phosphatidylglycerophosphate (dioctadecanoyl, n-C18:0) [_c] -> H+ [_c] + ADP [_c] + Phosphate [_c] + Phosphatidylglycerophosphate (dioctadecanoyl, n-C18:0) [_p] | several | - | VBICanLib130745_0081 | -
Phosphatidylglycerophosphate transport via ABC system (n-C18:1, periplasm) | ATP [_c] + H2O [_c] + Phosphatidylglycerophosphate (dioctadec-11-enoyl, n-C18:1) [_c] -> H+ [_c] + ADP [_c] + Phosphate [_c] + Phosphatidylglycerophosphate (dioctadec-11-enoyl, n-C18:1) [_p] | several | - | VBICanLib130745_0081 | -
L-phenylalanine reversible transport via proton symport (periplasm) | H+ [_p] + L-Phenylalanine [_p] <-> H+ [_c] + L-Phenylalanine [_c] | several | - | - | -
L-proline transport via ABC system (periplasm) | ATP [_c] + H2O [_c] + L-Proline [_p] -> H+ [_c] + ADP [_c] + Phosphate [_c] + L-Proline [_c] | several | - | VBICanLib130745_0413 | -
Putrescine transport via ABC system (periplasm) | ATP [_c] + H2O [_c] + Putrescine [_p] -> H+ [_c] + ADP [_c] + Phosphate [_c] + Putrescine [_c] | several | 3.6.3.31 | VBICanLib130745_0798 | -
P XYLtpp | P-methyltoluene [_p] <-> P-methyltoluene [_c] | several | - | - | -
Quinateproton symport transport | H+ [_p] + Quinate [_p] <-> H+ [_c] + Quinate [_c] | several | - | - | -
D-ribose transport via ABC system (periplasm) | ATP [_c] + H2O [_c] + D-Ribose [_p] -> H+ [_c] + ADP [_c] + Phosphate [_c] + D-Ribose [_c] | several | 3.6.3.17 | VBICanLib130745_0691 or VBICanLib130745_0653 | -
L-serine reversible transport via proton symport (periplasm) | H+ [_p] + L-Serine [_p] <-> H+ [_c] + L-Serine [_c] | several | - | - | -
Spermidine transport via ABC system (periplasm) | ATP [_c] + H2O [_c] + Spermidine [_p] -> H+ [_c] + ADP [_c] + Phosphate [_c] + Spermidine [_c] | several | 3.6.3.31 | VBICanLib130745_0591 or VBICanLib130745_0591 | -
Succinate transport via proton symport (2 H) (periplasm) | 2 H+ [_p] + Succinate [_p] -> 2 H+ [_c] + Succinate [_c] | several | - | VBICanLib130745_0564 | -
T4HCINNM transport via diffusion  periplasm | Trans 4 Hydroxycinnamate [_p] <-> Trans 4 Hydroxycinnamate [_c] | several | - | - | -
Taurine transport via ABC system (periplasm) | ATP [_c] + H2O [_c] + Taurine [_p] -> H+ [_c] + ADP [_c] + Phosphate [_c] + Taurine [_c] | several | 3.6.3.36 | VBICanLib130745_0592 | -
L-threonine transport via ABC system (periplasm) | ATP [_c] + H2O [_c] + L-Threonine [_p] -> H+ [_c] + ADP [_c] + Phosphate [_c] + L-Threonine [_c] | several | - | VBICanLib130745_0501 and VBICanLib130745_0823 | -
Toluene transport via diffusion | Toluene [_p] <-> Toluene [_c] | several | - | VBICanLib130745_0058 | -
L-tyrosine reversible transport via proton symport (periplasm) | H+ [_p] + L-Tyrosine [_p] <-> H+ [_c] + L-Tyrosine [_c] | several | - | - | -
L-valine transport via ABC system (periplasm) | ATP [_c] + H2O [_c] + L-Valine [_p] -> H+ [_c] + ADP [_c] + Phosphate [_c] + L-Valine [_c] | several | - | (VBICanLib130745_1064 and VBICanLib130745_0058) or (VBICanLib130745_1063 and VBICanLib130745_1064 and VBICanLib130745_0058 and VBICanLib130745_0057) | -
Vanillateproton symport transport | H+ [_p] + Vanillate [_p] <-> H+ [_c] + Vanillate [_c] | several | - | VBICanLib130745_0909 | -
Vanillinproton symport transport | H+ [_p] + Vanillin [_p] <-> H+ [_c] + Vanillin [_c] | several | - | - | -
L-ascorbate transport via PEP:Pyr PTS (periplasm) | Phosphoenolpyruvate [_c] + L-Ascorbate [_p] -> Pyruvate [_c] + L-ascorbate-6-phosphate [_c] | several | - | (VBICanLib130745_0057 and VBICanLib130745_0056 and VBICanLib130745_1063 and VBICanLib130745_1063) or VBICanLib130745_1125 | -
Butanesulfonate transport via ABC system (periplasm) | ATP [_c] + H2O [_c] + Butanesulfonate [_p] -> H+ [_c] + ADP [_c] + Phosphate [_c] + Butanesulfonate [_c] | several | - | VBICanLib130745_0653 and VBICanLib130745_0652 and VBICanLib130745_0244 | -
D-carnitine transport via ABC system (periplasm) | ATP [_c] + H2O [_c] + D-Carnitine [_p] -> H+ [_c] + ADP [_c] + Phosphate [_c] + D-Carnitine [_c] | several | - | VBICanLib130745_0243 and VBICanLib130745_0244 | -
Crotonobetaine transport via ABC system (periplasm) | ATP [_c] + H2O [_c] + Crotonobetaine [_p] -> H+ [_c] + ADP [_c] + Phosphate [_c] + Crotonobetaine [_c] | several | - | VBICanLib130745_0262 | -
L-glutamine transport via ABC system (periplasm) | ATP [_c] + H2O [_c] + L-Glutamine [_p] -> H+ [_c] + ADP [_c] + Phosphate [_c] + L-Glutamine [_c] | several | 3.6.3.21 | VBICanLib130745_0841 | -
KDO(2)-lipid IV A transport via ABC system (periplasm) | ATP [_c] + H2O [_c] + KDO(2)-lipid IV(A) [_c] -> H+ [_c] + ADP [_c] + Phosphate [_c] + KDO(2)-lipid IV(A) [_p] | several | - | VBICanLib130745_0850 | -
D-Malate transport via proton symport (2 H) (periplasm) | 2 H+ [_p] + D-Malate [_p] -> 2 H+ [_c] + D-Malate [_c] | several | - | VBICanLib130745_1069 | -
Orotate transport via proton symport (2 H) (periplasm) | 2 H+ [_p] + Orotate [_p] -> 2 H+ [_c] + Orotate [_c] | several | - | VBICanLib130745_0490 | -
Phosphatidate transport via ABC system (n-C12:0, periplasm) | ATP [_c] + H2O [_c] + 1,2-didodecanoyl-sn-glycerol 3-phosphate [_c] -> H+ [_c] + ADP [_c] + Phosphate [_c] + 1,2-didodecanoyl-sn-glycerol 3-phosphate [_p] | several | - | VBICanLib130745_0624 | -
Phosphatidate transport via ABC system (n-C14:0, periplasm) | ATP [_c] + H2O [_c] + 1,2-ditetradecanoyl-sn-glycerol 3-phosphate [_c] -> H+ [_c] + ADP [_c] + Phosphate [_c] + 1,2-ditetradecanoyl-sn-glycerol 3-phosphate [_p] | several | - | VBICanLib130745_0850 | -
Phosphatidate transport via ABC system (n-C14:1, periplasm) | ATP [_c] + H2O [_c] + 1,2-ditetradec-7-enoyl-sn-glycerol 3-phosphate [_c] -> H+ [_c] + ADP [_c] + Phosphate [_c] + 1,2-ditetradec-7-enoyl-sn-glycerol 3-phosphate [_p] | several | - | VBICanLib130745_0297 | -
Phosphatidate transport via ABC system (n-C16:0, periplasm) | ATP [_c] + H2O [_c] + 1,2-dihexadecanoyl-sn-glycerol 3-phosphate [_c] -> H+ [_c] + ADP [_c] + Phosphate [_c] + 1,2-dihexadecanoyl-sn-glycerol 3-phosphate [_p] | several | - | VBICanLib130745_0081 | -
Phosphatidate transport via ABC system (n-C16:1, periplasm) | ATP [_c] + H2O [_c] + 1,2-dihexadec-9-enoyl-sn-glycerol 3-phosphate [_c] -> H+ [_c] + ADP [_c] + Phosphate [_c] + 1,2-dihexadec-9-enoyl-sn-glycerol 3-phosphate [_p] | several | - | VBICanLib130745_0081 | -
Phosphatidate transport via ABC system (n-C18:0, periplasm) | ATP [_c] + H2O [_c] + 1,2-dioctadecanoyl-sn-glycerol 3-phosphate [_c] -> H+ [_c] + ADP [_c] + Phosphate [_c] + 1,2-dioctadecanoyl-sn-glycerol 3-phosphate [_p] | several | - | VBICanLib130745_0081 | -
Phosphatidate transport via ABC system (n-C18:1, periplasm) | ATP [_c] + H2O [_c] + 1,2-dioctadec-11-enoyl-sn-glycerol 3-phosphate [_c] -> H+ [_c] + ADP [_c] + Phosphate [_c] + 1,2-dioctadec-11-enoyl-sn-glycerol 3-phosphate [_p] | several | - | VBICanLib130745_0081 | -
Phosphatidylethanolamine transport via ABC system (n-C14:0, periplasm) | ATP [_c] + H2O [_c] + Phosphatidylethanolamine (ditetradecanoyl, n-C14:0) [_c] -> H+ [_c] + ADP [_c] + Phosphate [_c] + Phosphatidylethanolamine (ditetradecanoyl, n-C14:0) [_p] | several | - | VBICanLib130745_1051 | -
Phosphatidylethanolamine transport via ABC system (n-C14:1, periplasm) | ATP [_c] + H2O [_c] + Phosphatidylethanolamine (ditetradec-7-enoyl, n-C14:1) [_c] -> H+ [_c] + ADP [_c] + Phosphate [_c] + Phosphatidylethanolamine (ditetradec-7-enoyl, n-C14:1) [_p] | several | - | VBICanLib130745_0850 | -
Phosphatidylglycerol transport via ABC system (n-C12:0, periplasm) | ATP [_c] + H2O [_c] + Phosphatidylglycerol (didodecanoyl, n-C12:0) [_c] -> H+ [_c] + ADP [_c] + Phosphate [_c] + Phosphatidylglycerol (didodecanoyl, n-C12:0) [_p] | several | - | VBICanLib130745_0081 | -
Phosphatidylglycerol transport via ABC system (n-C14:0, periplasm) | ATP [_c] + H2O [_c] + Phosphatidylglycerol (ditetradecanoyl, n-C14:0) [_c] -> H+ [_c] + ADP [_c] + Phosphate [_c] + Phosphatidylglycerol (ditetradecanoyl, n-C14:0) [_p] | several | - | VBICanLib130745_0081 | -
Phosphatidylglycerol transport via ABC system (n-C14:1, periplasm) | ATP [_c] + H2O [_c] + Phosphatidylglycerol (ditetradec-7-enoyl, n-C14:1) [_c] -> H+ [_c] + ADP [_c] + Phosphate [_c] + Phosphatidylglycerol (ditetradec-7-enoyl, n-C14:1) [_p] | several | - | VBICanLib130745_0081 | -
Phosphatidylglycerol transport via ABC system (n-C16:0, periplasm) | ATP [_c] + H2O [_c] + Phosphatidylglycerol (dihexadecanoyl, n-C16:0) [_c] -> H+ [_c] + ADP [_c] + Phosphate [_c] + Phosphatidylglycerol (dihexadecanoyl, n-C16:0) [_p] | several | - | VBICanLib130745_0081 | -
Phosphatidylglycerol transport via ABC system (n-C16:1, periplasm) | ATP [_c] + H2O [_c] + Phosphatidylglycerol (dihexadec-9-enoyl, n-C16:1) [_c] -> H+ [_c] + ADP [_c] + Phosphate [_c] + Phosphatidylglycerol (dihexadec-9-enoyl, n-C16:1) [_p] | several | - | VBICanLib130745_0081 | -
Phosphatidylglycerol transport via ABC system (n-C18:0, periplasm) | ATP [_c] + H2O [_c] + Phosphatidylglycerol (dioctadecanoyl, n-C18:0) [_c] -> H+ [_c] + ADP [_c] + Phosphate [_c] + Phosphatidylglycerol (dioctadecanoyl, n-C18:0) [_p] | several | - | VBICanLib130745_0081 | -
Phosphatidylglycerol transport via ABC system (n-C18:1, periplasm) | ATP [_c] + H2O [_c] + Phosphatidylglycerol (dioctadec-11-enoyl, n-C18:1) [_c] -> H+ [_c] + ADP [_c] + Phosphate [_c] + Phosphatidylglycerol (dioctadec-11-enoyl, n-C18:1) [_p] | several | - | VBICanLib130745_0081 | -
Phosphatidylglycerophosphate transport via ABC system (n-C14:0, periplasm) | ATP [_c] + H2O [_c] + Phosphatidylglycerophosphate (ditetradecanoyl, n-C14:0) [_c] -> H+ [_c] + ADP [_c] + Phosphate [_c] + Phosphatidylglycerophosphate (ditetradecanoyl, n-C14:0) [_p] | several | - | VBICanLib130745_0081 | -
Phosphatidylglycerophosphate transport via ABC system (n-C14:1, periplasm) | ATP [_c] + H2O [_c] + Phosphatidylglycerophosphate (ditetradec-7-enoyl, n-C14:1) [_c] -> H+ [_c] + ADP [_c] + Phosphate [_c] + Phosphatidylglycerophosphate (ditetradec-7-enoyl, n-C14:1) [_p] | several | - | VBICanLib130745_0709 | -
Thiamine transport via ABC system (periplasm) | ATP [_c] + H2O [_c] + Thiamin [_p] -> H+ [_c] + ADP [_c] + Phosphate [_c] + Thiamin [_c] | several | - | VBICanLib130745_0998 and VBICanLib130745_0999 | -

Genes: VBICanLib130745_0773, VBICanLib130745_0297, VBICanLib130745_1064, VBICanLib130745_0058, VBICanLib130745_1063, VBICanLib130745_0057, VBICanLib130745_0056, VBICanLib130745_0244, VBICanLib130745_0243, VBICanLib130745_0541, VBICanLib130745_0653, VBICanLib130745_0691, VBICanLib130745_1023, VBICanLib130745_0719, VBICanLib130745_0753, VBICanLib130745_0652, VBICanLib130745_0787, VBICanLib130745_0501, VBICanLib130745_0089, VBICanLib130745_0254, VBICanLib130745_0071, VBICanLib130745_0907, VBICanLib130745_0569, VBICanLib130745_1002, VBICanLib130745_1004, VBICanLib130745_0549, VBICanLib130745_0909, VBICanLib130745_0681, VBICanLib130745_1112, VBICanLib130745_0889, VBICanLib130745_0378, VBICanLib130745_0055, VBICanLib130745_0081, VBICanLib130745_0413, VBICanLib130745_0798, VBICanLib130745_0591, VBICanLib130745_0564, VBICanLib130745_0592, VBICanLib130745_0823, VBICanLib130745_1125, VBICanLib130745_0262, VBICanLib130745_0841, VBICanLib130745_0850, VBICanLib130745_1069, VBICanLib130745_0490, VBICanLib130745_0624, VBICanLib130745_1051, VBICanLib130745_0709, VBICanLib130745_0998, VBICanLib130745_0999

Subsystem: Transport, Inner Membrane